Valine, leucine, and isoleucine metabolism in an organism or community that the file does not name
Subsystem of 709_or_mb1_mdr_rdr_dp_mb2_lib_bz_fix (JorgeAEP/JorgeEspejel_MasterThesis), a genome-scale metabolic model of an organism or community that the file does not name. It holds 21 reactions and 24 genes.
The model file names no subsystems; reactions are grouped by the subsystem or pathway that their identifiers have in BiGG, VMH, KEGG or MetaCyc, so a group may be only a fragment of its pathway.

- 2 Isobutyryl-CoA + O2 => 2 2-Methylprop-2-enoyl-CoA + 2 H2O in the cytosol. Acyl CoA dehydrogenase  isobutyryl CoA (EC 1.3.99.2), encoded by BFONLB_02819 or BFONLB_03426 or BFONLB_06420. MetaNetX MNXR95362.
- (R)-2,3-Dihydroxy-3-methylbutanoate => 3-Methyl-2-oxobutanoate + H2O in the cytosol. Dihydroxy-acid dehydratase (2,3-dihydroxy-3-methylbutanoate) (EC 4.2.1.9), encoded by BFONLB_04074. Rhea 24809, 24810; KEGG R04441; MetaNetX MNXR97358.
- 3-Methyl-2-oxobutanoate + Acetyl-CoA + H2O => 3-Carboxy-3-hydroxy-4-methylpentanoate + CoA + H+ in the cytosol. 2-isopropylmalate synthase (EC 2.3.3.13), encoded by BFONLB_04465. Rhea 21524, 21525; KEGG R01213; MetaNetX MNXR100879.
- 2-Isopropylmaleate + H2O <=> 3-Carboxy-3-hydroxy-4-methylpentanoate in the cytosol. 2-isopropylmalate hydratase (EC 4.2.1.33), encoded by BFONLB_04462 or BFONLB_04463 or (BFONLB_04462 and BFONLB_04463). Rhea 16293, 16294; KEGG R03968; MetaNetX MNXR100826.
- H2O + NAD+ + L-Valine <=> 3-Methyl-2-oxobutanoate + H+ + NADH + Ammonium in the cytosol. Valine dehydrogenase (EC 1.4.1.23, 1.4.1.9), encoded by BFONLB_01560. Rhea 30763, 30764; KEGG R01434; MetaNetX MNXR105183.
- 2-Oxoglutarate + L-Valine <=> 3-Methyl-2-oxobutanoate + L-Glutamate in the cytosol. Valine transaminase (EC 2.6.1.42, 2.6.1.6), encoded by BFONLB_03425 or BFONLB_04078. Rhea 24813, 24814; KEGG R01214; MetaNetX MNXR96230.
- 3-Methyl-2-oxobutanoate + L-Alanine <=> Pyruvate + L-Valine in the cytosol. Valine-pyruvate aminotransferase (EC 2.6.1.66), encoded by BFONLB_02026. Rhea 22912, 22913; KEGG R01215; MetaNetX MNXR105217.
- 2-Oxobutanoate + H+ + Pyruvate => (S)-2-Aceto-2-hydroxybutanoate + CO2 in the cytosol. 2-aceto-2-hydroxybutanoate synthase (EC 2.2.1.6), encoded by BFONLB_04076 or BFONLB_04077 or BFONLB_05002 or (BFONLB_04467 and BFONLB_04468). Rhea 27654, 27655; KEGG R08648; MetaNetX MNXR95260.
- (S)-2-Aceto-2-hydroxybutanoate + H+ + NADPH <=> (R)-2,3-Dihydroxy-3-methylpentanoate + NADP+ in the cytosol. Ketol-acid reductoisomerase (2-Acetolactate) (EC 1.1.1.86), encoded by BFONLB_04075 or BFONLB_04466. Rhea 13493, 13494; MetaNetX MNXR100902.
- (R)-2,3-Dihydroxy-3-methylpentanoate => (S)-3-Methyl-2-oxopentanoate + H2O in the cytosol. Dihydroxy-acid dehydratase (2,3-dihydroxy-3-methylpentanoate) (EC 4.2.1.9), encoded by BFONLB_04074. Rhea 27694, 27695; KEGG R05070; MetaNetX MNXR97359.
- 2-Oxoglutarate + L-Isoleucine <=> (S)-3-Methyl-2-oxopentanoate + L-Glutamate in the cytosol. Isoleucine transaminase (EC 2.6.1.42), encoded by BFONLB_04078. Rhea 24801, 24802; KEGG R02199; MetaNetX MNXR96228.
- 2-Oxoglutarate + L-Leucine <=> 4-Methyl-2-oxopentanoate + L-Glutamate in the cytosol. Leucine transaminase (EC 2.6.1.42, 2.6.1.6, 2.6.1.67), encoded by BFONLB_04078. Rhea 18321, 18322; KEGG R01090; MetaNetX MNXR96229.
- H2O + L-Leucine + NAD+ <=> 4-Methyl-2-oxopentanoate + H+ + NADH + Ammonium in the cytosol. L leucine dehydrogenase (EC 1.4.1.9), encoded by BFONLB_01560. Rhea 12220, 12221; KEGG R01088; MetaNetX MNXR101096.
- H+ + 2 Pyruvate => (S)-2-Acetolactate + CO2 in the cytosol. Acetolactate synthase (EC 2.2.1.6), encoded by BFONLB_04076 or BFONLB_04077 or BFONLB_05002 or (BFONLB_04467 and BFONLB_04468). Rhea 25249, 25250; KEGG R00226; MetaNetX MNXR95271.
- (R)-2,3-Dihydroxy-3-methylbutanoate + NADP+ <=> (S)-2-Acetolactate + H+ + NADPH in the cytosol. Ketol-acid reductoisomerase (2,3-dihydroxy-3-methylbutanoate) (EC 1.1.1.383, 1.1.1.86), encoded by BFONLB_04075 or BFONLB_04466. Rhea 22068, 22069; KEGG R04439; MetaNetX MNXR97523.
- 3-Hydroxy-2-methylpropanoate + NAD+ => H+ + (S)-Methylmalonate semialdehyde + NADH in the cytosol. 3-hydroxyisobutyrate dehydrogenase (EC 1.1.1.35), encoded by BFONLB_03615. MetaNetX MNXR100633.
- 3-Carboxy-2-hydroxy-4-methylpentanoate + NAD+ => 3-Carboxy-4-methyl-2-oxopentanoate + H+ + NADH in the cytosol. 3-isopropylmalate dehydrogenase (EC 1.1.1.85), encoded by BFONLB_04464. Rhea 10892, 10893; KEGG R04426; MetaNetX MNXR100878.
- 3-Carboxy-4-methyl-2-oxopentanoate + H+ => 4-Methyl-2-oxopentanoate + CO2 in the cytosol. 2-Oxo-4-methyl-3-carboxypentanoate decarboxylation (EC 1.1.1.85), spontaneous (no gene). Rhea 25078, 25079; KEGG R01652; MetaNetX MNXR102180.
- 3-Carboxy-2-hydroxy-4-methylpentanoate <=> 2-Isopropylmaleate + H2O in the cytosol. 3-isopropylmalate dehydratase (EC 4.2.1.33), encoded by BFONLB_04462 and BFONLB_04463. Rhea 10676, 10677; KEGG R04001; MetaNetX MNXR100827.
- 2-Methyl-3-oxopropanoate + CoA + NAD+ => CO2 + NADH + Propanoyl-CoA in the cytosol. Methylmalonate semialdehyde dehydrogenase (EC 1.2.1.27), encoded by BFONLB_03614 or BFONLB_05017. KEGG R00922; MetaNetX MNXR101662.
- L-Threonine => 2-Oxobutanoate + Ammonium in the cytosol. L-threonine deaminase (EC 4.3.1.19), encoded by BFONLB_01160 or BFONLB_04073. Rhea 22108, 22109; KEGG R00996; MetaNetX MNXR104714.